2-Oxocarboxylic acid metabolism - Mahella australiensis
KEGG pathway mas01210
Organism: Mahella australiensis (Prokaryotes > Bacteria > Clostridia > Mahella)
Projected from a reference pathway through KEGG orthologs, so not all of it need apply to this organism.
Class: Pathway map

2-Oxocarboxylic acids, also called 2-oxo acids and alpha-keto acids, are the most elementary set of metabolites that includes pyruvate (2-oxopropanoate), 2-oxobutanoate, oxaloacetate (2-oxosuccinate) and 2-oxoglutarate. This diagram illustrates the architecture of chain extension and modification reaction modules for 2-oxocarboxylic acids. The chain extension module RM001 is a tricarboxylic pathway where acetyl-CoA derived carbon is used to extend the chain length by one. The chain modification modules RM002 (including RM032) and RM033, together with a reductive amination step (RC00006 or RC00036), generate basic and branched-chain amino acids, respectively. The modification module RM030 is used in the biosynthesis of glucosinolates, a class of plant secondary metabolites, for conversion to oxime followed by addition of thio-glucose moiety. Furthermore, the chain extension from 2-oxoadipate to 2-oxosuberate is followed by coenzyme B biosynthesis in methonogenic archaea.

Valine/isoleucine biosynthesis, pyruvate => valine / 2-oxobutanoate => isoleucine (module M00019, complete in this genome):
1. Pyruvate => (S)-2-Acetolactate. (S)-2-Acetolactate + CO2 <=> 2 Pyruvate (R00226, EC 2.2.1.6). Catalysed by acetolactate synthase I/II/III large subunit: Mahau_2274; acetolactate synthase I/III small subunit: Mahau_2781.
2. (S)-2-Acetolactate <=> 3-Hydroxy-3-methyl-2-oxobutanoic acid (R05071, EC 1.1.1.86). Catalysed by ketol-acid reductoisomerase: Mahau_2780.
3. 3-Hydroxy-3-methyl-2-oxobutanoic acid => (R)-2,3-Dihydroxy-3-methylbutanoate. (R)-2,3-Dihydroxy-3-methylbutanoate + NADP+ <=> 3-Hydroxy-3-methyl-2-oxobutanoic acid + NADPH + H+ (R04440, EC 1.1.1.86). Catalysed by ketol-acid reductoisomerase: Mahau_2780.
  Alternative to steps 2-3: (S)-2-Acetolactate => (R)-2,3-Dihydroxy-3-methylbutanoate. (R)-2,3-Dihydroxy-3-methylbutanoate + NADP+ <=> (S)-2-Acetolactate + NADPH + H+ (R04439, EC 1.1.1.86). Catalysed by ketol-acid reductoisomerase: Mahau_2780.
4. (R)-2,3-Dihydroxy-3-methylbutanoate => 3-Methyl-2-oxobutanoic acid. (R)-2,3-Dihydroxy-3-methylbutanoate <=> 3-Methyl-2-oxobutanoic acid + H2O (R04441, EC 4.2.1.9). Catalysed by dihydroxy-acid dehydratase: Mahau_0213.
5. 3-Methyl-2-oxobutanoic acid <=> L-Valine. L-Valine + 2-Oxoglutarate <=> 3-Methyl-2-oxobutanoic acid + L-Glutamate (R01214, EC 2.6.1.42). Catalysed by branched-chain amino acid aminotransferase: Mahau_0212.
6. New starting compound: 2-Oxobutanoate => (S)-2-Aceto-2-hydroxybutanoate. Pyruvate + 2-Oxobutanoate <=> (S)-2-Aceto-2-hydroxybutanoate + CO2 (R08648, EC 2.2.1.6). Catalysed by acetolactate synthase I/II/III large subunit: Mahau_2274; acetolactate synthase I/III small subunit: Mahau_2781.
7. (S)-2-Aceto-2-hydroxybutanoate <=> (R)-3-Hydroxy-3-methyl-2-oxopentanoate (R05069, EC 1.1.1.86). Catalysed by ketol-acid reductoisomerase: Mahau_2780.
8. (R)-3-Hydroxy-3-methyl-2-oxopentanoate => (R)-2,3-Dihydroxy-3-methylpentanoate. (R)-2,3-Dihydroxy-3-methylpentanoate + NADP+ <=> (R)-3-Hydroxy-3-methyl-2-oxopentanoate + NADPH + H+ (R05068, EC 1.1.1.86). Catalysed by ketol-acid reductoisomerase: Mahau_2780.
9. (R)-2,3-Dihydroxy-3-methylpentanoate => (S)-3-Methyl-2-oxopentanoic acid. (R)-2,3-Dihydroxy-3-methylpentanoate <=> (S)-3-Methyl-2-oxopentanoic acid + H2O (R05070, EC 4.2.1.9). Catalysed by dihydroxy-acid dehydratase: Mahau_0213.
10. (S)-3-Methyl-2-oxopentanoic acid <=> L-Isoleucine. L-Isoleucine + 2-Oxoglutarate <=> (S)-3-Methyl-2-oxopentanoic acid + L-Glutamate (R02199, EC 2.6.1.42). Catalysed by branched-chain amino acid aminotransferase: Mahau_0212.

Leucine biosynthesis, 2-oxoisovalerate => 2-oxoisocaproate (module M00432, complete in this genome):
1. 3-Methyl-2-oxobutanoic acid + Acetyl-CoA => alpha-Isopropylmalate. alpha-Isopropylmalate + CoA <=> Acetyl-CoA + 3-Methyl-2-oxobutanoic acid + H2O (R01213, EC 2.3.3.13). Catalysed by 2-isopropylmalate synthase: Mahau_2778, Mahau_2779.
2. alpha-Isopropylmalate => (2R,3S)-3-Isopropylmalate. alpha-Isopropylmalate <=> 2-Isopropylmaleate + H2O (R03968, EC 4.2.1.33). Catalysed by 3-isopropylmalate/(R)-2-methylmalate dehydratase large subunit: Mahau_2777; 3-isopropylmalate/(R)-2-methylmalate dehydratase small subunit: Mahau_2776. Then: (2R,3S)-3-Isopropylmalate <=> 2-Isopropylmaleate + H2O (R04001, EC 4.2.1.33). Catalysed by 3-isopropylmalate/(R)-2-methylmalate dehydratase large subunit: Mahau_2777; 3-isopropylmalate/(R)-2-methylmalate dehydratase small subunit: Mahau_2776.
3. (2R,3S)-3-Isopropylmalate => 4-Methyl-2-oxopentanoate. (2R,3S)-3-Isopropylmalate + NAD+ <=> (2S)-2-Isopropyl-3-oxosuccinate + NADH + H+ (R04426, EC 1.1.1.85). Catalysed by 3-isopropylmalate dehydrogenase: Mahau_0148. Then: 4-Methyl-2-oxopentanoate + CO2 <=> (2S)-2-Isopropyl-3-oxosuccinate (R01652). Non-enzymatic.

Citrate cycle, first carbon oxidation, oxaloacetate => 2-oxoglutarate (module M00010, partly present):
1. Oxaloacetate + Acetyl-CoA => Citrate. Reaction R00351. No gene is listed for this step.
2. Citrate => Isocitrate. Citrate <=> cis-Aconitate + H2O (R01325, EC 4.2.1.3). Catalysed by aconitate hydratase: Mahau_0319. Then: Isocitrate <=> cis-Aconitate + H2O (R01900, EC 4.2.1.3). Catalysed by aconitate hydratase: Mahau_0319. Alternatively: Citrate <=> Isocitrate (R01324, EC 4.2.1.3). Catalysed by aconitate hydratase: Mahau_0319.
3. Isocitrate => 2-Oxoglutarate. Isocitrate + NAD+ <=> 2-Oxoglutarate + CO2 + NADH + H+ (R00709, EC 1.1.1.41). Catalysed by isocitrate dehydrogenase (NAD+): Mahau_0320.

Ornithine biosynthesis, glutamate => ornithine (module M00028, partly present):
1. L-Glutamate => N-Acetyl-L-glutamate. Reaction R00259. No gene is listed for this step.
2. N-Acetyl-L-glutamate => N-Acetyl-L-glutamate 5-phosphate. ATP + N-Acetyl-L-glutamate <=> ADP + N-Acetyl-L-glutamate 5-phosphate (R02649, EC 2.7.2.8). Catalysed by acetylglutamate kinase: Mahau_2582.
3. N-Acetyl-L-glutamate 5-phosphate => N-Acetyl-L-glutamate 5-semialdehyde. N-Acetyl-L-glutamate 5-semialdehyde + Orthophosphate + NADP+ <=> N-Acetyl-L-glutamate 5-phosphate + NADPH + H+ (R03443, EC 1.2.1.38). Catalysed by N-acetyl-gamma-glutamyl-phosphate reductase: Mahau_2581.
4. N-Acetyl-L-glutamate 5-semialdehyde => N-Acetylornithine. N-Acetylornithine + 2-Oxoglutarate <=> N-Acetyl-L-glutamate 5-semialdehyde + L-Glutamate (R02283, EC 2.6.1.11). Catalysed by acetylornithine/N-succinyldiaminopimelate aminotransferase: Mahau_1550.
5. N-Acetylornithine => L-Ornithine. Reaction R00669 or R02282. No gene is listed for this step.

Isoleucine biosynthesis, pyruvate => 2-oxobutanoate (module M00535, partly present):
1. Pyruvate => (R)-2-Methylmalate. Reaction R07399. No gene is listed for this step.
2. (R)-2-Methylmalate => 2-Methylmaleate. (R)-2-Methylmalate <=> 2-Methylmaleate + H2O (R03896, EC 4.2.1.35). Catalysed by 3-isopropylmalate/(R)-2-methylmalate dehydratase large subunit: Mahau_2777; 3-isopropylmalate/(R)-2-methylmalate dehydratase small subunit: Mahau_2776.
3. 2-Methylmaleate => D-erythro-3-Methylmalate. 2-Methylmaleate + H2O <=> D-erythro-3-Methylmalate (R03898, EC 4.2.1.35). Catalysed by 3-isopropylmalate/(R)-2-methylmalate dehydratase large subunit: Mahau_2777; 3-isopropylmalate/(R)-2-methylmalate dehydratase small subunit: Mahau_2776.
4. D-erythro-3-Methylmalate => 2-Oxobutanoate. 2-Oxobutanoate + CO2 + NADH + H+ <=> D-erythro-3-Methylmalate + NAD+ (R00994, EC 1.1.1.85). Catalysed by 3-isopropylmalate dehydrogenase: Mahau_0148.

Further reactions:
  L-Aspartate => 4-Phospho-L-aspartate. ATP + L-Aspartate <=> ADP + 4-Phospho-L-aspartate (R00480, EC 2.7.2.4). Catalysed by aspartate kinase: Mahau_0706.
  4-Phospho-L-aspartate => L-Aspartate 4-semialdehyde. L-Aspartate 4-semialdehyde + Orthophosphate + NADP+ <=> 4-Phospho-L-aspartate + NADPH + H+ (R02291, EC 1.2.1.11). Catalysed by aspartate-semialdehyde dehydrogenase: Mahau_0735.
  Links 2-Oxoglutarate + L-Phenylalanine and L-Glutamate + Phenylpyruvate. L-Phenylalanine + 2-Oxoglutarate <=> Phenylpyruvate + L-Glutamate (R00694, EC 2.6.1.1). Catalysed by aspartate aminotransferase: Mahau_0662.
  Links 2-Oxoglutarate + L-Tyrosine and L-Glutamate + 3-(4-Hydroxyphenyl)pyruvate. L-Tyrosine + 2-Oxoglutarate <=> 3-(4-Hydroxyphenyl)pyruvate + L-Glutamate (R00734, EC 2.6.1.1). Catalysed by aspartate aminotransferase: Mahau_0662.
  2-Oxoglutarate => Succinyl-CoA. 2 Reduced ferredoxin + Succinyl-CoA + CO2 + 2 H+ <=> 2 Oxidized ferredoxin + 2-Oxoglutarate + CoA (R01197, EC 1.2.7.11, 1.2.7.3). Catalysed by 2-oxoglutarate/2-oxoacid ferredoxin oxidoreductase subunit alpha: Mahau_0642, Mahau_1842; 2-oxoglutarate/2-oxoacid ferredoxin oxidoreductase subunit beta: Mahau_0641, Mahau_1841; 2-oxoglutarate ferredoxin oxidoreductase subunit delta: Mahau_1843; 2-oxoglutarate ferredoxin oxidoreductase subunit gamma: Mahau_1840.
  Pyruvate => Acetyl-CoA. 2 Reduced ferredoxin + Acetyl-CoA + CO2 + 2 H+ <=> 2 Oxidized ferredoxin + Pyruvate + CoA (R01196, EC 1.2.7.1, 1.2.7.11). Catalysed by pyruvate ferredoxin oxidoreductase alpha subunit: Mahau_2008; pyruvate ferredoxin oxidoreductase beta subunit: Mahau_2007; pyruvate ferredoxin oxidoreductase delta subunit: Mahau_2009; pyruvate ferredoxin oxidoreductase gamma subunit: Mahau_2010; 2-oxoglutarate/2-oxoacid ferredoxin oxidoreductase subunit alpha: Mahau_0642, Mahau_1842; 2-oxoglutarate/2-oxoacid ferredoxin oxidoreductase subunit beta: Mahau_0641, Mahau_1841.
  2-Oxobutanoate => Propanoyl-CoA. 2 Oxidized ferredoxin + 2-Oxobutanoate + CoA <=> 2 Reduced ferredoxin + Propanoyl-CoA + CO2 + 2 H+ (R01199, EC 1.2.7.1). Catalysed by pyruvate ferredoxin oxidoreductase alpha subunit: Mahau_2008; pyruvate ferredoxin oxidoreductase beta subunit: Mahau_2007; pyruvate ferredoxin oxidoreductase delta subunit: Mahau_2009; pyruvate ferredoxin oxidoreductase gamma subunit: Mahau_2010.
  2-Oxobutanoate <=> (S)-2-Aminobutanoate. (S)-2-Aminobutanoate + 2-Oxoglutarate <=> 2-Oxobutanoate + L-Glutamate (R10991, EC 2.6.1.42). Catalysed by branched-chain amino acid aminotransferase: Mahau_0212.
  Oxaloacetate <=> L-Aspartate. L-Aspartate + 2-Oxoglutarate <=> Oxaloacetate + L-Glutamate (R00355, EC 2.6.1.1). Catalysed by aspartate aminotransferase: Mahau_0662.
  alpha-Isopropylmalate => (2R,3S)-3-Isopropylmalate. (2R,3S)-3-Isopropylmalate <=> alpha-Isopropylmalate (R10170, EC 4.2.1.33). Catalysed by 3-isopropylmalate/(R)-2-methylmalate dehydratase large subunit: Mahau_2777; 3-isopropylmalate/(R)-2-methylmalate dehydratase small subunit: Mahau_2776.
  (2R,3S)-3-Isopropylmalate => 4-Methyl-2-oxopentanoate. (2R,3S)-3-Isopropylmalate + NAD+ <=> 4-Methyl-2-oxopentanoate + CO2 + NADH + H+ (R10052, EC 1.1.1.85). Catalysed by 3-isopropylmalate dehydrogenase: Mahau_0148.
  4-Methyl-2-oxopentanoate <=> L-Leucine. L-Leucine + 2-Oxoglutarate <=> 4-Methyl-2-oxopentanoate + L-Glutamate (R01090, EC 2.6.1.42). Catalysed by branched-chain amino acid aminotransferase: Mahau_0212.
  2-(2'-Methylthio)ethylmalic acid <=> 3-(2'-Methylthio)ethylmalic acid (R08620, EC 4.2.1.170). Catalysed by 3-isopropylmalate/(R)-2-methylmalate dehydratase large subunit: Mahau_2777.
  Links 2-Oxo-5-methylthiopentanoic acid and Homomethionine. 2-Oxo-5-methylthiopentanoic acid + L-Amino acid <=> Homomethionine + 2-Oxo acid (R08622, EC 2.6.1.-). Catalysed by branched-chain amino acid aminotransferase: Mahau_0212.
  2-(3'-Methylthio)propylmalic acid <=> 3-(3'-Methylthio)propylmalic acid (R08624, EC 4.2.1.170). Catalysed by 3-isopropylmalate/(R)-2-methylmalate dehydratase large subunit: Mahau_2777.
  Links 2-Oxo-6-methylthiohexanoic acid and Dihomomethionine. 2-Oxo-6-methylthiohexanoic acid + L-Amino acid <=> Dihomomethionine + 2-Oxo acid (R08626, EC 2.6.1.-). Catalysed by branched-chain amino acid aminotransferase: Mahau_0212.
  2-(4'-Methylthio)butylmalic acid <=> 3-(4'-Methylthio)butylmalic acid (R08628, EC 4.2.1.170). Catalysed by 3-isopropylmalate/(R)-2-methylmalate dehydratase large subunit: Mahau_2777.
  2-(5'-Methylthio)pentylmalic acid <=> 3-(5'-Methylthio)pentylmalic acid (R08634, EC 4.2.1.170). Catalysed by 3-isopropylmalate/(R)-2-methylmalate dehydratase large subunit: Mahau_2777.
  2-(6'-Methylthio)hexylmalic acid <=> 3-(6'-Methylthio)hexylmalic acid (R08641, EC 4.2.1.170). Catalysed by 3-isopropylmalate/(R)-2-methylmalate dehydratase large subunit: Mahau_2777.
  2-(7'-Methylthio)heptylmalic acid <=> 3-(7'-Methylthio)heptylmalic acid (R08645, EC 4.2.1.170). Catalysed by 3-isopropylmalate/(R)-2-methylmalate dehydratase large subunit: Mahau_2777.

Modules complete in this genome:
  Valine/isoleucine biosynthesis, pyruvate => valine / 2-oxobutanoate => isoleucine (M00019)
  Leucine biosynthesis, 2-oxoisovalerate => 2-oxoisocaproate (M00432)
  Pyruvate oxidation, pyruvate => acetyl-CoA (M00307)

Related pathways:
  Citrate cycle (TCA cycle); Arginine biosynthesis; Alanine, aspartate and glutamate metabolism; Glycine, serine and threonine metabolism; Cysteine and methionine metabolism; Valine, leucine and isoleucine biosynthesis; Lysine biosynthesis; Lysine degradation; Pyruvate metabolism; Propanoate metabolism; Methane metabolism
